Arnold2014_fum2_Cold_Loopless_Rmin (HAHerrmann/FluxSamplingCol0Fum2): sulfur assimilation
Organism: Arabidopsis thaliana
4 reactions and 11 genes.

- ATP + Sulfate => Diphosphate, Pyrophosphate + Adenosine 5-phosphosulfate in the chloroplast. ATP sulfurylase (EC 2.7.7.4), encoded by 4*(APS1 [AT3G22890] or APS2 [AT1G19920] or APS3 [AT4G14680] or APS4 [AT5G43780]).
- Adenosine 5-phosphosulfate + 2 Glutathione => Adenosine 5-phosphate + H+, proton + Sulfite + Glutathione disulfide in the chloroplast. APS reductase (EC 1.8.4.9), encoded by APR1 [AT4G04610] or APR2 [AT1G62180] or APR3 [AT4G21990].
- NADPH + H+, proton + Glutathione disulfide => 2 Glutathione + NADP+ in the chloroplast. GSSG reductase (EC 1.8.1.7), encoded by 2*(GR [AT3G54660]).
- 7 H+, proton + 3 Reduced ferredoxin + Sulfite => 3 Oxidized ferredoxin + 3 H2O, water + Hydrogen sulfide in the chloroplast. SO3 reductase (EC 1.8.7.1), encoded by SIR [AT5G04590].